One subsystem of 1507806.50 (emmamglass/PATHGENN), a genome-scale metabolic model of Campylobacter fetus subsp. testudinum: 16 reactions and 17 genes.
The model file names no subsystems; reactions are grouped by the subsystem or pathway that their identifiers have in BiGG, VMH, KEGG or MetaCyc, so a group may be only a fragment of its pathway.
Identifiers like dto:TOL2_C35190 are KEGG genes, often of other species, which seem to stand in for this genome's matching genes.

- H2O + GTP → 8-amino-2,12,12-trihydroxy-4,4a,5a,6,9,10,11,11a,12,12a-decahydro-[1,3,2]dioxaphosphinino[4',5':5,6]pyrano[3,2-g]pteridine 2-oxide + PPi + H+ in the cytosol. Molybdenum Cofactor Biosynthesis Protein 1 (EC 4.1.99.18), encoded by dto:TOL2_C35190 or camp:CFT03427_0228 or hcv:FTV88_2809 or mag:amb0070 or hcp:HCN_0751.
- H2O + GTP → Formamidopyrimidine nucleoside triphosphate + H+ in the cytosol. Gtp 8,9-Hydrolase (EC 3.5.4.16), encoded by wsu:WS2117 or camp:CFT03427_1025 or camp:CFT03427_1647.
- H2O + Formamidopyrimidine nucleoside triphosphate ⇌ 2,5-Diaminopyrimidine nucleoside triphosphate + Formate + H+ in the cytosol. Formamidopyrimidine Nucleoside Triphosphate Amidohydrolase (EC 3.5.4.16), encoded by wsu:WS2117 or camp:CFT03427_1025 or camp:CFT03427_1647.
- 2,5-Diaminopyrimidine nucleoside triphosphate ⇌ 2,5-Diamino-6-(5'-triphosphoryl-3',4'-trihydroxy-2'-oxopentyl)- amino-4-oxopyrimidine in the cytosol. 2,5-Diaminopyrimidine Nucleoside Triphosphate Mutase (EC 3.5.4.16), encoded by wsu:WS2117 or camp:CFT03427_1025 or camp:CFT03427_1647.
- 2,5-Diamino-6-(5'-triphosphoryl-3',4'-trihydroxy-2'-oxopentyl)- amino-4-oxopyrimidine → 7,8-Dihydroneopterin 3'-triphosphate + H2O in the cytosol. 2-Amino-4-Hydroxy-6-(Erythro-1,2,3-Trihydroxypropyl) Dihydropteridine Triphosphate Hydrolase (EC 3.5.4.16), encoded by wsu:WS2117 or camp:CFT03427_1025 or camp:CFT03427_1647.
- 7,8-Dihydroneopterin 3'-triphosphate ⇌ Triphosphate + 6-Pyruvoyltetrahydropterin in the cytosol. 2-Amino-4-Hydroxy-6-(Erythro-1,2,3-Trihydroxypropyl) Dihydropteridine Triphosphate Lyase (EC 4.2.3.12), encoded by cfp:CR44_01165.
- H2O + 7,8-Dihydroneopterin 3'-triphosphate ⇌ 2-amino-4-oxo-3,4,5,6,7,8-hexahydropteridine-6-carboxylate + H+ + Acetaldehyde + Triphosphate in the cytosol. 7,8-Dihydroneopterin 3'-Triphosphate Acetaldehyde-Lyase (6-Carboxy-5,6,7,8-Tetrahydropterin And Triphosphate-Forming) (EC 4.1.2.50), encoded by cfp:CR44_01165.
- 3 H2O + 7,8-Dihydroneopterin 3'-triphosphate → 3 Phosphate + 2 H+ + Dihydroneopterin in the cytosol. 2-Amino-4-Hydroxy-6-(Erythro-1,2,3-Trihydroxypropyl) Dihydropteridine Triphosphate Phosphohydrolase (Alkaline Optimum) (EC 3.1.3.1), encoded by llm:llmg_1854.
- Dihydroneopterin ⇌ 6-hydroxymethyl dihydropterin + Glycolaldehyde in the cytosol. Dihydroneopterin Aldolase (EC 4.1.2.25), encoded by camp:CFT03427_0248.
- ABEE + 6-hydroxymethyl dihydropterin ⇌ H2O + Dihydropteroate in the cytosol. 2-Amino-4-hydroxy-6-hydroxymethyl-7,8-dihydropteridine:4- (EC 2.5.1.15), encoded by camp:CFT03427_1090.
- ATP + L-Glutamate + Dihydropteroate → Dihydrofolate + ADP + Phosphate + H+ in the cytosol. 7,8-dihydrofolate synthetase (EC 6.3.2.12, 6.3.2.17), encoded by cfp:CR44_03685.
- ATP + 6-hydroxymethyl dihydropterin ⇌ AMP + 2 H+ + 2-Amino-4-hydroxy-6-hydroxymethyl-7-8-dihydropteridinediphosphate in the cytosol. 2-amino-4-hydroxy-6-hydroxymethyldihydropteridine diphosphokinase (EC 2.7.6.3), encoded by cfp:CR44_07435.
- ABEE + 2-Amino-4-hydroxy-6-hydroxymethyl-7-8-dihydropteridinediphosphate → Dihydropteroate + PPi in the cytosol. (2-amino-4-hydroxy-7,8-dihydropteridin-6-yl)methyl-diphosphate:4-aminobenzoate 2-amino-4-hydroxydihydropteridine-6-methenyltransferase (EC 2.5.1.15), encoded by camp:CFT03427_1090.
- 2-amino-4-oxo-4,7-dihydro-3H-pyrrolo[2,3-d]pyrimidine-5-carboxylate + ATP + NH3 → 7-Cyano-7-deazaguanine + H2O + ADP + Phosphate + H+ in the cytosol. 7-carboxy-7-carbaguanine:ammonia ligase (ADP-forming) (EC 6.3.4.20), encoded by camp:CFT03427_0110.
- L-Glutamine + Chorismate ⇌ ADC + L-Glutamate in the cytosol. Aminodeoxychorismate Synthase (EC 2.6.1.85), encoded by camp:CFT03427_1078.
- ADC → Pyruvate + H+ + ABEE in the cytosol. Aminodeoxychorismate Lyase (EC 4.1.3.38), encoded by camp:CFT03427_1079.

Subsystem: Folate biosynthesis